HepG2_ecModel (SysBioChalmers/EnzymeConstrained_humanModels): Transport (part 48 of 67)
Organism: an organism or community that the file does not name
14305 reactions and 619 genes.
The model file names no subsystems; reactions are grouped by the subsystem or pathway that their identifiers have in BiGG, VMH, KEGG or MetaCyc, so a group may be only a fragment of its pathway.

10136. (No22) (HMR_6486No22)
   4.56121e-06 prot_Q9UHK6 [extracellular] + pmet_HMR_6486 [mitochondria] → 7-carboxy-alpha-chromanol [mitochondria] + AMP [mitochondria] + H2O2 [mitochondria] + NADH [mitochondria] + PPi [mitochondria] + propanoyl-CoA [mitochondria]

10137. (No1) (HMR_6490No1)
   1.93992e-07 prot_P36537 [extracellular] + pmet_HMR_6490 [cytosol] → gamma-CEHC-glucuronide [cytosol] + UDP [cytosol]

10138. (No2) (HMR_6490No2)
   1.93992e-07 prot_Q6UWM9 [extracellular] + pmet_HMR_6490 [cytosol] → gamma-CEHC-glucuronide [cytosol] + UDP [cytosol]

10139. (No3) (HMR_6490No3)
   1.93992e-07 prot_P16662 [extracellular] + pmet_HMR_6490 [cytosol] → gamma-CEHC-glucuronide [cytosol] + UDP [cytosol]

10140. (No4) (HMR_6490No4)
   1.93992e-07 prot_P22309 [extracellular] + pmet_HMR_6490 [cytosol] → gamma-CEHC-glucuronide [cytosol] + UDP [cytosol]

10141. (No1) (HMR_6495No1)
   1.93992e-07 prot_P36537 [extracellular] + pmet_HMR_6495 [cytosol] → alpha-CEHC-glucuronide [cytosol] + UDP [cytosol]

10142. (No1) (HMR_6496No1)
   alpha-CEHC-glucuronide [cytosol] + H2O [cytosol] + 1.00644e-06 prot_P08236 [extracellular] → 3-carboxy-alpha-chromanol [cytosol] + glucuronate [cytosol]
   Genes: GUSB

10143. (No2) (HMR_6495No2)
   1.93992e-07 prot_Q6UWM9 [extracellular] + pmet_HMR_6495 [cytosol] → alpha-CEHC-glucuronide [cytosol] + UDP [cytosol]

10144. (No3) (HMR_6495No3)
   1.93992e-07 prot_P16662 [extracellular] + pmet_HMR_6495 [cytosol] → alpha-CEHC-glucuronide [cytosol] + UDP [cytosol]

10145. (No4) (HMR_6495No4)
   1.93992e-07 prot_P22309 [extracellular] + pmet_HMR_6495 [cytosol] → alpha-CEHC-glucuronide [cytosol] + UDP [cytosol]

10146. (No1) (HMR_6992No1)
   2.17865e-05 prot_P20815 [extracellular] + pmet_HMR_6992 [cytosol] → benzo[a]pyrene-9,10-oxide [cytosol] + H2O [cytosol] + NADP+ [cytosol]

10147. (No2) (HMR_6992No2)
   2.17865e-05 prot_P04798 [extracellular] + pmet_HMR_6992 [cytosol] → benzo[a]pyrene-9,10-oxide [cytosol] + H2O [cytosol] + NADP+ [cytosol]

10148. (No3) (HMR_6992No3)
   2.17865e-05 prot_P24462 [extracellular] + pmet_HMR_6992 [cytosol] → benzo[a]pyrene-9,10-oxide [cytosol] + H2O [cytosol] + NADP+ [cytosol]

10149. (No1) (HMR_6993No1)
   2.17865e-05 prot_P20815 [extracellular] + pmet_HMR_6993 [cytosol] → benzo[a]pyrene-7,8-oxide [cytosol] + H2O [cytosol] + NADP+ [cytosol]

10150. (No1) (HMR_6996No1)
   benzo[a]pyrene-7,8-oxide [cytosol] + H2O [cytosol] + 0.000207452 prot_P07099 [extracellular] → benzo[a]pyrene-7,8-diol [cytosol]
   Genes: EPHX1

10151. (reversible) (No1) (HMR_6996_REVNo1)
   benzo[a]pyrene-7,8-diol [cytosol] + 0.000207452 prot_P07099 [extracellular] → benzo[a]pyrene-7,8-oxide [cytosol] + H2O [cytosol]
   Genes: EPHX1

10152. (No2) (HMR_6993No2)
   2.17865e-05 prot_P04798 [extracellular] + pmet_HMR_6993 [cytosol] → benzo[a]pyrene-7,8-oxide [cytosol] + H2O [cytosol] + NADP+ [cytosol]

10153. (No3) (HMR_6993No3)
   2.17865e-05 prot_P24462 [extracellular] + pmet_HMR_6993 [cytosol] → benzo[a]pyrene-7,8-oxide [cytosol] + H2O [cytosol] + NADP+ [cytosol]

10154. (No1) (HMR_6994No1)
   2.17865e-05 prot_P20815 [extracellular] + pmet_HMR_6994 [cytosol] → benzo[a]pyrene-4,5-oxide [cytosol] + H2O [cytosol] + NADP+ [cytosol]

10155. (No2) (HMR_6994No2)
   2.17865e-05 prot_P04798 [extracellular] + pmet_HMR_6994 [cytosol] → benzo[a]pyrene-4,5-oxide [cytosol] + H2O [cytosol] + NADP+ [cytosol]

10156. (No3) (HMR_6994No3)
   2.17865e-05 prot_P24462 [extracellular] + pmet_HMR_6994 [cytosol] → benzo[a]pyrene-4,5-oxide [cytosol] + H2O [cytosol] + NADP+ [cytosol]

10157. (No1) (HMR_6995No1)
   2.89352e-08 prot_P10620 [extracellular] + pmet_HMR_6995 [cytosol] → benzo[a]pyrene-4,5-oxide [cytosol] + GSH [cytosol]

10158. (No2) (HMR_6995No2)
   2.89352e-08 prot_Q9H4Y5 [extracellular] + pmet_HMR_6995 [cytosol] → benzo[a]pyrene-4,5-oxide [cytosol] + GSH [cytosol]

10159. (No3) (HMR_6995No3)
   2.89352e-08 prot_Q99735 [extracellular] + pmet_HMR_6995 [cytosol] → benzo[a]pyrene-4,5-oxide [cytosol] + GSH [cytosol]

10160. (No4) (HMR_6995No4)
   2.89352e-08 prot_P09488 [extracellular] + pmet_HMR_6995 [cytosol] → benzo[a]pyrene-4,5-oxide [cytosol] + GSH [cytosol]

10161. (No5) (HMR_6995No5)
   2.89352e-08 prot_P21266 [extracellular] + pmet_HMR_6995 [cytosol] → benzo[a]pyrene-4,5-oxide [cytosol] + GSH [cytosol]

10162. (No6) (HMR_6995No6)
   2.89352e-08 prot_O14880 [extracellular] + pmet_HMR_6995 [cytosol] → benzo[a]pyrene-4,5-oxide [cytosol] + GSH [cytosol]

10163. (No7) (HMR_6995No7)
   2.89352e-08 prot_P78417 [extracellular] + pmet_HMR_6995 [cytosol] → benzo[a]pyrene-4,5-oxide [cytosol] + GSH [cytosol]

10164. (No8) (HMR_6995No8)
   2.89352e-08 prot_Q03013 [extracellular] + pmet_HMR_6995 [cytosol] → benzo[a]pyrene-4,5-oxide [cytosol] + GSH [cytosol]

10165. (No9) (HMR_6995No9)
   2.89352e-08 prot_O15217 [extracellular] + pmet_HMR_6995 [cytosol] → benzo[a]pyrene-4,5-oxide [cytosol] + GSH [cytosol]

10166. (No10) (HMR_6995No10)
   2.89352e-08 prot_Q9Y2Q3 [extracellular] + pmet_HMR_6995 [cytosol] → benzo[a]pyrene-4,5-oxide [cytosol] + GSH [cytosol]

10167. (No11) (HMR_6995No11)
   2.89352e-08 prot_P28161 [extracellular] + pmet_HMR_6995 [cytosol] → benzo[a]pyrene-4,5-oxide [cytosol] + GSH [cytosol]

10168. (No12) (HMR_6995No12)
   2.89352e-08 prot_P08263 [extracellular] + pmet_HMR_6995 [cytosol] → benzo[a]pyrene-4,5-oxide [cytosol] + GSH [cytosol]

10169. (No13) (HMR_6995No13)
   2.89352e-08 prot_P09210 [extracellular] + pmet_HMR_6995 [cytosol] → benzo[a]pyrene-4,5-oxide [cytosol] + GSH [cytosol]

10170. (No1) (HMR_6998No1)
   2.02758e-07 prot_P10620 [extracellular] + pmet_HMR_6998 [cytosol] → 7,8-dihydro-7-hydroxy-8-S-glutathionyl-benzo[a]pyrene [cytosol] + H2O [cytosol]

10171. (No2) (HMR_6998No2)
   2.02758e-07 prot_Q9H4Y5 [extracellular] + pmet_HMR_6998 [cytosol] → 7,8-dihydro-7-hydroxy-8-S-glutathionyl-benzo[a]pyrene [cytosol] + H2O [cytosol]

10172. (No3) (HMR_6998No3)
   2.02758e-07 prot_Q99735 [extracellular] + pmet_HMR_6998 [cytosol] → 7,8-dihydro-7-hydroxy-8-S-glutathionyl-benzo[a]pyrene [cytosol] + H2O [cytosol]

10173. (No4) (HMR_6998No4)
   2.02758e-07 prot_P09488 [extracellular] + pmet_HMR_6998 [cytosol] → 7,8-dihydro-7-hydroxy-8-S-glutathionyl-benzo[a]pyrene [cytosol] + H2O [cytosol]

10174. (No5) (HMR_6998No5)
   2.02758e-07 prot_P21266 [extracellular] + pmet_HMR_6998 [cytosol] → 7,8-dihydro-7-hydroxy-8-S-glutathionyl-benzo[a]pyrene [cytosol] + H2O [cytosol]

10175. (No6) (HMR_6998No6)
   2.02758e-07 prot_O14880 [extracellular] + pmet_HMR_6998 [cytosol] → 7,8-dihydro-7-hydroxy-8-S-glutathionyl-benzo[a]pyrene [cytosol] + H2O [cytosol]

10176. (No7) (HMR_6998No7)
   2.02758e-07 prot_P78417 [extracellular] + pmet_HMR_6998 [cytosol] → 7,8-dihydro-7-hydroxy-8-S-glutathionyl-benzo[a]pyrene [cytosol] + H2O [cytosol]

10177. (No8) (HMR_6998No8)
   2.02758e-07 prot_Q03013 [extracellular] + pmet_HMR_6998 [cytosol] → 7,8-dihydro-7-hydroxy-8-S-glutathionyl-benzo[a]pyrene [cytosol] + H2O [cytosol]

10178. (No9) (HMR_6998No9)
   2.02758e-07 prot_O15217 [extracellular] + pmet_HMR_6998 [cytosol] → 7,8-dihydro-7-hydroxy-8-S-glutathionyl-benzo[a]pyrene [cytosol] + H2O [cytosol]

10179. (No10) (HMR_6998No10)
   2.02758e-07 prot_Q9Y2Q3 [extracellular] + pmet_HMR_6998 [cytosol] → 7,8-dihydro-7-hydroxy-8-S-glutathionyl-benzo[a]pyrene [cytosol] + H2O [cytosol]

10180. (No11) (HMR_6998No11)
   2.02758e-07 prot_P28161 [extracellular] + pmet_HMR_6998 [cytosol] → 7,8-dihydro-7-hydroxy-8-S-glutathionyl-benzo[a]pyrene [cytosol] + H2O [cytosol]

10181. (No12) (HMR_6998No12)
   2.02758e-07 prot_P08263 [extracellular] + pmet_HMR_6998 [cytosol] → 7,8-dihydro-7-hydroxy-8-S-glutathionyl-benzo[a]pyrene [cytosol] + H2O [cytosol]

10182. (No13) (HMR_6998No13)
   2.02758e-07 prot_P09210 [extracellular] + pmet_HMR_6998 [cytosol] → 7,8-dihydro-7-hydroxy-8-S-glutathionyl-benzo[a]pyrene [cytosol] + H2O [cytosol]

10183. (No1) (HMR_6999No1)
   2.17865e-05 prot_P20815 [extracellular] + pmet_HMR_6999 [cytosol] → benzo[a]pyrene-7,8-dihydrodiol-9,10-oxide [cytosol] + H2O [cytosol] + NADP+ [cytosol]

10184. (No2) (HMR_6999No2)
   2.17865e-05 prot_P04798 [extracellular] + pmet_HMR_6999 [cytosol] → benzo[a]pyrene-7,8-dihydrodiol-9,10-oxide [cytosol] + H2O [cytosol] + NADP+ [cytosol]

10185. (No3) (HMR_6999No3)
   2.17865e-05 prot_P24462 [extracellular] + pmet_HMR_6999 [cytosol] → benzo[a]pyrene-7,8-dihydrodiol-9,10-oxide [cytosol] + H2O [cytosol] + NADP+ [cytosol]

10186. (No1) (HMR_7000No1)
   2.17865e-05 prot_P20815 [extracellular] + pmet_HMR_7000 [cytosol] → 9-hydroxybenzo[a]pyrene-4,5-oxide [cytosol] + H2O [cytosol] + NADP+ [cytosol]

10187. (No2) (HMR_7000No2)
   2.17865e-05 prot_P04798 [extracellular] + pmet_HMR_7000 [cytosol] → 9-hydroxybenzo[a]pyrene-4,5-oxide [cytosol] + H2O [cytosol] + NADP+ [cytosol]

10188. (No3) (HMR_7000No3)
   2.17865e-05 prot_P24462 [extracellular] + pmet_HMR_7000 [cytosol] → 9-hydroxybenzo[a]pyrene-4,5-oxide [cytosol] + H2O [cytosol] + NADP+ [cytosol]

10189. (No1) (HMR_7001No1)
   2.17865e-05 prot_P20815 [extracellular] + pmet_HMR_7001 [cytosol] → (1R,2S)-naphthalene 1,2-oxide [cytosol] + H2O [cytosol] + NADP+ [cytosol]

10190. (No1) (HMR_7004No1)
   (1R,2S)-naphthalene 1,2-oxide [cytosol] + H2O [cytosol] + 0.000207452 prot_P07099 [extracellular] → 1,2-dihydronaphthalene-1,2-diol [cytosol]
   Genes: EPHX1

10191. (No2) (HMR_7001No2)
   2.17865e-05 prot_P04798 [extracellular] + pmet_HMR_7001 [cytosol] → (1R,2S)-naphthalene 1,2-oxide [cytosol] + H2O [cytosol] + NADP+ [cytosol]

10192. (No3) (HMR_7001No3)
   2.17865e-05 prot_P24462 [extracellular] + pmet_HMR_7001 [cytosol] → (1R,2S)-naphthalene 1,2-oxide [cytosol] + H2O [cytosol] + NADP+ [cytosol]

10193. (No1) (HMR_7002No1)
   2.17865e-05 prot_P20815 [extracellular] + pmet_HMR_7002 [cytosol] → (1S,2R)-naphthalene 1,2-oxide [cytosol] + H2O [cytosol] + NADP+ [cytosol]

10194. (No1) (HMR_7014No1)
   (1S,2R)-naphthalene 1,2-oxide [cytosol] + H2O [cytosol] + 0.000207452 prot_P07099 [extracellular] → 1,2-dihydronaphthalene-1,2-diol [cytosol]
   Genes: EPHX1

10195. (No2) (HMR_7002No2)
   2.17865e-05 prot_P04798 [extracellular] + pmet_HMR_7002 [cytosol] → (1S,2R)-naphthalene 1,2-oxide [cytosol] + H2O [cytosol] + NADP+ [cytosol]

10196. (No3) (HMR_7002No3)
   2.17865e-05 prot_P24462 [extracellular] + pmet_HMR_7002 [cytosol] → (1S,2R)-naphthalene 1,2-oxide [cytosol] + H2O [cytosol] + NADP+ [cytosol]

10197. (No1) (HMR_7003No1)
   2.02758e-07 prot_P10620 [extracellular] + pmet_HMR_7003 [cytosol] → (1R)-hydroxy-(2R)-glutathionyl-1,2-dihydronaphthalene [cytosol]

10198. (No2) (HMR_7003No2)
   2.02758e-07 prot_Q9H4Y5 [extracellular] + pmet_HMR_7003 [cytosol] → (1R)-hydroxy-(2R)-glutathionyl-1,2-dihydronaphthalene [cytosol]

10199. (No3) (HMR_7003No3)
   2.02758e-07 prot_Q99735 [extracellular] + pmet_HMR_7003 [cytosol] → (1R)-hydroxy-(2R)-glutathionyl-1,2-dihydronaphthalene [cytosol]

10200. (No4) (HMR_7003No4)
   2.02758e-07 prot_P09488 [extracellular] + pmet_HMR_7003 [cytosol] → (1R)-hydroxy-(2R)-glutathionyl-1,2-dihydronaphthalene [cytosol]

10201. (No5) (HMR_7003No5)
   2.02758e-07 prot_P21266 [extracellular] + pmet_HMR_7003 [cytosol] → (1R)-hydroxy-(2R)-glutathionyl-1,2-dihydronaphthalene [cytosol]

10202. (No6) (HMR_7003No6)
   2.02758e-07 prot_O14880 [extracellular] + pmet_HMR_7003 [cytosol] → (1R)-hydroxy-(2R)-glutathionyl-1,2-dihydronaphthalene [cytosol]

10203. (No7) (HMR_7003No7)
   2.02758e-07 prot_P78417 [extracellular] + pmet_HMR_7003 [cytosol] → (1R)-hydroxy-(2R)-glutathionyl-1,2-dihydronaphthalene [cytosol]

10204. (No8) (HMR_7003No8)
   2.02758e-07 prot_Q03013 [extracellular] + pmet_HMR_7003 [cytosol] → (1R)-hydroxy-(2R)-glutathionyl-1,2-dihydronaphthalene [cytosol]

10205. (No9) (HMR_7003No9)
   2.02758e-07 prot_O15217 [extracellular] + pmet_HMR_7003 [cytosol] → (1R)-hydroxy-(2R)-glutathionyl-1,2-dihydronaphthalene [cytosol]

10206. (No10) (HMR_7003No10)
   2.02758e-07 prot_Q9Y2Q3 [extracellular] + pmet_HMR_7003 [cytosol] → (1R)-hydroxy-(2R)-glutathionyl-1,2-dihydronaphthalene [cytosol]

10207. (No11) (HMR_7003No11)
   2.02758e-07 prot_P28161 [extracellular] + pmet_HMR_7003 [cytosol] → (1R)-hydroxy-(2R)-glutathionyl-1,2-dihydronaphthalene [cytosol]

10208. (No12) (HMR_7003No12)
   2.02758e-07 prot_P08263 [extracellular] + pmet_HMR_7003 [cytosol] → (1R)-hydroxy-(2R)-glutathionyl-1,2-dihydronaphthalene [cytosol]

10209. (No13) (HMR_7003No13)
   2.02758e-07 prot_P09210 [extracellular] + pmet_HMR_7003 [cytosol] → (1R)-hydroxy-(2R)-glutathionyl-1,2-dihydronaphthalene [cytosol]

10210. (No1) (HMR_7005No1)
   1.10668e-06 prot_P52895 [extracellular] + pmet_HMR_7005 [cytosol] → H+ [cytosol] + NADPH [cytosol] + naphthalene-1,2-diol [cytosol]

10211. (No2) (HMR_7005No2)
   0.000182749 prot_Q04828 [extracellular] + pmet_HMR_7005 [cytosol] → H+ [cytosol] + NADPH [cytosol] + naphthalene-1,2-diol [cytosol]

10212. (No3) (HMR_7005No3)
   1.10668e-06 prot_P42330 [extracellular] + pmet_HMR_7005 [cytosol] → H+ [cytosol] + NADPH [cytosol] + naphthalene-1,2-diol [cytosol]

10213. (No4) (HMR_7005No4)
   1.10668e-06 prot_P17516 [extracellular] + pmet_HMR_7005 [cytosol] → H+ [cytosol] + NADPH [cytosol] + naphthalene-1,2-diol [cytosol]

10214. (No1) (HMR_7013No1)
   2.02758e-07 prot_P10620 [extracellular] + pmet_HMR_7013 [cytosol] → (1S)-hydroxy-(2S)-glutathionyl-1,2-dihydronaphthalene [cytosol]

10215. (No2) (HMR_7013No2)
   2.02758e-07 prot_Q9H4Y5 [extracellular] + pmet_HMR_7013 [cytosol] → (1S)-hydroxy-(2S)-glutathionyl-1,2-dihydronaphthalene [cytosol]

10216. (No3) (HMR_7013No3)
   2.02758e-07 prot_Q99735 [extracellular] + pmet_HMR_7013 [cytosol] → (1S)-hydroxy-(2S)-glutathionyl-1,2-dihydronaphthalene [cytosol]

10217. (No4) (HMR_7013No4)
   2.02758e-07 prot_P09488 [extracellular] + pmet_HMR_7013 [cytosol] → (1S)-hydroxy-(2S)-glutathionyl-1,2-dihydronaphthalene [cytosol]

10218. (No5) (HMR_7013No5)
   2.02758e-07 prot_P21266 [extracellular] + pmet_HMR_7013 [cytosol] → (1S)-hydroxy-(2S)-glutathionyl-1,2-dihydronaphthalene [cytosol]

10219. (No6) (HMR_7013No6)
   2.02758e-07 prot_O14880 [extracellular] + pmet_HMR_7013 [cytosol] → (1S)-hydroxy-(2S)-glutathionyl-1,2-dihydronaphthalene [cytosol]

10220. (No7) (HMR_7013No7)
   2.02758e-07 prot_P78417 [extracellular] + pmet_HMR_7013 [cytosol] → (1S)-hydroxy-(2S)-glutathionyl-1,2-dihydronaphthalene [cytosol]

10221. (No8) (HMR_7013No8)
   2.02758e-07 prot_Q03013 [extracellular] + pmet_HMR_7013 [cytosol] → (1S)-hydroxy-(2S)-glutathionyl-1,2-dihydronaphthalene [cytosol]

10222. (No9) (HMR_7013No9)
   2.02758e-07 prot_O15217 [extracellular] + pmet_HMR_7013 [cytosol] → (1S)-hydroxy-(2S)-glutathionyl-1,2-dihydronaphthalene [cytosol]

10223. (No10) (HMR_7013No10)
   2.02758e-07 prot_Q9Y2Q3 [extracellular] + pmet_HMR_7013 [cytosol] → (1S)-hydroxy-(2S)-glutathionyl-1,2-dihydronaphthalene [cytosol]

10224. (No11) (HMR_7013No11)
   2.02758e-07 prot_P28161 [extracellular] + pmet_HMR_7013 [cytosol] → (1S)-hydroxy-(2S)-glutathionyl-1,2-dihydronaphthalene [cytosol]

10225. (No12) (HMR_7013No12)
   2.02758e-07 prot_P08263 [extracellular] + pmet_HMR_7013 [cytosol] → (1S)-hydroxy-(2S)-glutathionyl-1,2-dihydronaphthalene [cytosol]

10226. (No13) (HMR_7013No13)
   2.02758e-07 prot_P09210 [extracellular] + pmet_HMR_7013 [cytosol] → (1S)-hydroxy-(2S)-glutathionyl-1,2-dihydronaphthalene [cytosol]

10227. (No1) (HMR_7017No1)
   2.17865e-05 prot_P20815 [extracellular] + pmet_HMR_7017 [cytosol] → aflatoxin Q1 [cytosol] + H2O [cytosol] + NADP+ [cytosol]

10228. (No2) (HMR_7017No2)
   2.17865e-05 prot_P04798 [extracellular] + pmet_HMR_7017 [cytosol] → aflatoxin Q1 [cytosol] + H2O [cytosol] + NADP+ [cytosol]

10229. (No3) (HMR_7017No3)
   2.17865e-05 prot_P24462 [extracellular] + pmet_HMR_7017 [cytosol] → aflatoxin Q1 [cytosol] + H2O [cytosol] + NADP+ [cytosol]

10230. (No1) (HMR_7019No1)
   2.17865e-05 prot_P20815 [extracellular] + pmet_HMR_7019 [cytosol] → aflatoxin M1-8,9-epoxide [cytosol] + H2O [cytosol] + NADP+ [cytosol]

10231. (No2) (HMR_7019No2)
   2.17865e-05 prot_P04798 [extracellular] + pmet_HMR_7019 [cytosol] → aflatoxin M1-8,9-epoxide [cytosol] + H2O [cytosol] + NADP+ [cytosol]

10232. (No3) (HMR_7019No3)
   2.17865e-05 prot_P24462 [extracellular] + pmet_HMR_7019 [cytosol] → aflatoxin M1-8,9-epoxide [cytosol] + H2O [cytosol] + NADP+ [cytosol]

10233. (No1) (HMR_7021No1)
   2.17865e-05 prot_P20815 [extracellular] + pmet_HMR_7021 [cytosol] → aflatoxin B1-exo-8,9-epoxide [cytosol] + H2O [cytosol] + NADP+ [cytosol]

10234. (No1) (HMR_7023No1)
   aflatoxin B1-exo-8,9-epoxide [cytosol] + H2O [cytosol] + 0.000207452 prot_P07099 [extracellular] → aflatoxin B1 diol [cytosol]
   Genes: EPHX1

10235. (No2) (HMR_7021No2)
   2.17865e-05 prot_P04798 [extracellular] + pmet_HMR_7021 [cytosol] → aflatoxin B1-exo-8,9-epoxide [cytosol] + H2O [cytosol] + NADP+ [cytosol]

10236. (No3) (HMR_7021No3)
   2.17865e-05 prot_P24462 [extracellular] + pmet_HMR_7021 [cytosol] → aflatoxin B1-exo-8,9-epoxide [cytosol] + H2O [cytosol] + NADP+ [cytosol]

10237. (No1) (HMR_7022No1)
   2.02758e-07 prot_P10620 [extracellular] + pmet_HMR_7022 [cytosol] → aflatoxin B1-exo-8,9-epoxide-GSH [cytosol]

10238. (No2) (HMR_7022No2)
   2.02758e-07 prot_Q9H4Y5 [extracellular] + pmet_HMR_7022 [cytosol] → aflatoxin B1-exo-8,9-epoxide-GSH [cytosol]

10239. (No3) (HMR_7022No3)
   2.02758e-07 prot_Q99735 [extracellular] + pmet_HMR_7022 [cytosol] → aflatoxin B1-exo-8,9-epoxide-GSH [cytosol]

10240. (No4) (HMR_7022No4)
   2.02758e-07 prot_P09488 [extracellular] + pmet_HMR_7022 [cytosol] → aflatoxin B1-exo-8,9-epoxide-GSH [cytosol]

10241. (No5) (HMR_7022No5)
   2.02758e-07 prot_P21266 [extracellular] + pmet_HMR_7022 [cytosol] → aflatoxin B1-exo-8,9-epoxide-GSH [cytosol]

10242. (No6) (HMR_7022No6)
   2.02758e-07 prot_O14880 [extracellular] + pmet_HMR_7022 [cytosol] → aflatoxin B1-exo-8,9-epoxide-GSH [cytosol]

10243. (No7) (HMR_7022No7)
   2.02758e-07 prot_P78417 [extracellular] + pmet_HMR_7022 [cytosol] → aflatoxin B1-exo-8,9-epoxide-GSH [cytosol]

10244. (No8) (HMR_7022No8)
   2.02758e-07 prot_Q03013 [extracellular] + pmet_HMR_7022 [cytosol] → aflatoxin B1-exo-8,9-epoxide-GSH [cytosol]

10245. (No9) (HMR_7022No9)
   2.02758e-07 prot_O15217 [extracellular] + pmet_HMR_7022 [cytosol] → aflatoxin B1-exo-8,9-epoxide-GSH [cytosol]

10246. (No10) (HMR_7022No10)
   2.02758e-07 prot_Q9Y2Q3 [extracellular] + pmet_HMR_7022 [cytosol] → aflatoxin B1-exo-8,9-epoxide-GSH [cytosol]

10247. (No11) (HMR_7022No11)
   2.02758e-07 prot_P28161 [extracellular] + pmet_HMR_7022 [cytosol] → aflatoxin B1-exo-8,9-epoxide-GSH [cytosol]

10248. (No12) (HMR_7022No12)
   2.02758e-07 prot_P08263 [extracellular] + pmet_HMR_7022 [cytosol] → aflatoxin B1-exo-8,9-epoxide-GSH [cytosol]

10249. (No13) (HMR_7022No13)
   2.02758e-07 prot_P09210 [extracellular] + pmet_HMR_7022 [cytosol] → aflatoxin B1-exo-8,9-epoxide-GSH [cytosol]

10250. (No1) (HMR_7025No1)
   aflatoxin B1 dialdehyde [cytosol] + 3.85802e-09 prot_O43488 [extracellular] → 1,2,3,4-tetrahydro-alpha,7-dihydroxy-beta-(hydroxymethyl)-9-methoxy-3,4-dioxocyclopenta[c][1]benzopyran-6-propanal [cytosol]
   Genes: AKR7A2

10251. (No1) (HMR_7026No1)
   1,2,3,4-tetrahydro-alpha,7-dihydroxy-beta-(hydroxymethyl)-9-methoxy-3,4-dioxocyclopenta[c][1]benzopyran-6-propanal [cytosol] + 3.85802e-09 prot_O43488 [extracellular] → 6-[2,3-dihydroxy-1-(hydroxymethyl)propyl]-1,2-dihydro-7-hydroxy-9-methoxy-cyclopenta[c][1]benzopyran-3,4-dione [cytosol]
   Genes: AKR7A2

10252. (No1) (HMR_7027No1)
   aflatoxin B1 dialdehyde [cytosol] + 3.85802e-09 prot_O43488 [extracellular] → alpha-(1,2-dihydroxyethyl)-1,2,3,4-tetrahydro-7-hydroxy-9-methoxy-3,4-dioxocyclopenta[c][1]benzopyran-6-acetaldehyde [cytosol]
   Genes: AKR7A2

10253. (No1) (HMR_7028No1)
   alpha-(1,2-dihydroxyethyl)-1,2,3,4-tetrahydro-7-hydroxy-9-methoxy-3,4-dioxocyclopenta[c][1]benzopyran-6-acetaldehyde [cytosol] + 3.85802e-09 prot_O43488 [extracellular] → 6-[2,3-dihydroxy-1-(hydroxymethyl)propyl]-1,2-dihydro-7-hydroxy-9-methoxy-cyclopenta[c][1]benzopyran-3,4-dione [cytosol]
   Genes: AKR7A2

10254. (No1) (HMR_7029No1)
   2.02758e-07 prot_P10620 [extracellular] + pmet_HMR_7029 [cytosol] → hydrochloride [cytosol] + S-(1,2-dichlorovinyl)glutathione [cytosol]

10255. (No2) (HMR_7029No2)
   2.02758e-07 prot_Q9H4Y5 [extracellular] + pmet_HMR_7029 [cytosol] → hydrochloride [cytosol] + S-(1,2-dichlorovinyl)glutathione [cytosol]

10256. (No3) (HMR_7029No3)
   2.02758e-07 prot_Q99735 [extracellular] + pmet_HMR_7029 [cytosol] → hydrochloride [cytosol] + S-(1,2-dichlorovinyl)glutathione [cytosol]

10257. (No4) (HMR_7029No4)
   2.02758e-07 prot_P09488 [extracellular] + pmet_HMR_7029 [cytosol] → hydrochloride [cytosol] + S-(1,2-dichlorovinyl)glutathione [cytosol]

10258. (No5) (HMR_7029No5)
   2.02758e-07 prot_P21266 [extracellular] + pmet_HMR_7029 [cytosol] → hydrochloride [cytosol] + S-(1,2-dichlorovinyl)glutathione [cytosol]

10259. (No6) (HMR_7029No6)
   2.02758e-07 prot_O14880 [extracellular] + pmet_HMR_7029 [cytosol] → hydrochloride [cytosol] + S-(1,2-dichlorovinyl)glutathione [cytosol]

10260. (No7) (HMR_7029No7)
   2.02758e-07 prot_P78417 [extracellular] + pmet_HMR_7029 [cytosol] → hydrochloride [cytosol] + S-(1,2-dichlorovinyl)glutathione [cytosol]

10261. (No8) (HMR_7029No8)
   2.02758e-07 prot_Q03013 [extracellular] + pmet_HMR_7029 [cytosol] → hydrochloride [cytosol] + S-(1,2-dichlorovinyl)glutathione [cytosol]

10262. (No9) (HMR_7029No9)
   2.02758e-07 prot_O15217 [extracellular] + pmet_HMR_7029 [cytosol] → hydrochloride [cytosol] + S-(1,2-dichlorovinyl)glutathione [cytosol]

10263. (No10) (HMR_7029No10)
   2.02758e-07 prot_Q9Y2Q3 [extracellular] + pmet_HMR_7029 [cytosol] → hydrochloride [cytosol] + S-(1,2-dichlorovinyl)glutathione [cytosol]

10264. (No11) (HMR_7029No11)
   2.02758e-07 prot_P28161 [extracellular] + pmet_HMR_7029 [cytosol] → hydrochloride [cytosol] + S-(1,2-dichlorovinyl)glutathione [cytosol]

10265. (No12) (HMR_7029No12)
   2.02758e-07 prot_P08263 [extracellular] + pmet_HMR_7029 [cytosol] → hydrochloride [cytosol] + S-(1,2-dichlorovinyl)glutathione [cytosol]

10266. (No13) (HMR_7029No13)
   2.02758e-07 prot_P09210 [extracellular] + pmet_HMR_7029 [cytosol] → hydrochloride [cytosol] + S-(1,2-dichlorovinyl)glutathione [cytosol]

10267. (No1) (HMR_7030No1)
   2.17865e-05 prot_P20815 [extracellular] + pmet_HMR_7030 [cytosol] → H2O [cytosol] + NADP+ [cytosol] + TAG epoxide [cytosol]

10268. (No2) (HMR_7030No2)
   2.17865e-05 prot_P04798 [extracellular] + pmet_HMR_7030 [cytosol] → H2O [cytosol] + NADP+ [cytosol] + TAG epoxide [cytosol]

10269. (No3) (HMR_7030No3)
   2.17865e-05 prot_P24462 [extracellular] + pmet_HMR_7030 [cytosol] → H2O [cytosol] + NADP+ [cytosol] + TAG epoxide [cytosol]

10270. (No1) (HMR_7033No1)
   2.17865e-05 prot_P20815 [extracellular] + pmet_HMR_7033 [cytosol] → chloral [cytosol] + H2O [cytosol] + NADP+ [cytosol]

10271. (No2) (HMR_7033No2)
   2.17865e-05 prot_P04798 [extracellular] + pmet_HMR_7033 [cytosol] → chloral [cytosol] + H2O [cytosol] + NADP+ [cytosol]

10272. (No3) (HMR_7033No3)
   2.17865e-05 prot_P24462 [extracellular] + pmet_HMR_7033 [cytosol] → chloral [cytosol] + H2O [cytosol] + NADP+ [cytosol]

10273. (No1) (HMR_7035No1)
   6.13196e-06 prot_P43353 [extracellular] + pmet_HMR_7035 [cytosol] → H+ [cytosol] + NADH [cytosol] + trichloroacetate [cytosol]

10274. (No2) (HMR_7035No2)
   6.13196e-06 prot_P30838 [extracellular] + pmet_HMR_7035 [cytosol] → H+ [cytosol] + NADH [cytosol] + trichloroacetate [cytosol]

10275. (No1) (HMR_7036No1)
   4.3573e-05 prot_P20815 [extracellular] + pmet_HMR_7036 [cytosol] → 3 H2O [cytosol] + 2 NADP+ [cytosol] + trichloroacetate [cytosol]

10276. (No2) (HMR_7036No2)
   4.3573e-05 prot_P04798 [extracellular] + pmet_HMR_7036 [cytosol] → 3 H2O [cytosol] + 2 NADP+ [cytosol] + trichloroacetate [cytosol]

10277. (No3) (HMR_7036No3)
   4.3573e-05 prot_P24462 [extracellular] + pmet_HMR_7036 [cytosol] → 3 H2O [cytosol] + 2 NADP+ [cytosol] + trichloroacetate [cytosol]

10278. (No1) (HMR_7038No1)
   0.00649773 prot_Q8IWW8 [extracellular] + pmet_HMR_7038 [cytosol] → H2O [cytosol] + NAD+ [cytosol] + trichloroethanol [cytosol]

10279. (No2) (HMR_7038No2)
   3.12813e-05 prot_P28332 [extracellular] + pmet_HMR_7038 [cytosol] → H2O [cytosol] + NAD+ [cytosol] + trichloroethanol [cytosol]

10280. (No3) (HMR_7038No3)
   5.44662e-07 prot_P11766 [extracellular] + pmet_HMR_7038 [cytosol] → H2O [cytosol] + NAD+ [cytosol] + trichloroethanol [cytosol]

10281. (No4) (HMR_7038No4)
   3.12813e-05 prot_P08319 [extracellular] + pmet_HMR_7038 [cytosol] → H2O [cytosol] + NAD+ [cytosol] + trichloroethanol [cytosol]

10282. (No1) (HMR_7039No1)
   1.93992e-07 prot_P36537 [extracellular] + pmet_HMR_7039 [cytosol] → trichloroethanol glucuronide [cytosol] + UDP [cytosol]

10283. (No2) (HMR_7039No2)
   1.93992e-07 prot_Q6UWM9 [extracellular] + pmet_HMR_7039 [cytosol] → trichloroethanol glucuronide [cytosol] + UDP [cytosol]

10284. (No3) (HMR_7039No3)
   1.93992e-07 prot_P16662 [extracellular] + pmet_HMR_7039 [cytosol] → trichloroethanol glucuronide [cytosol] + UDP [cytosol]

10285. (No4) (HMR_7039No4)
   1.93992e-07 prot_P22309 [extracellular] + pmet_HMR_7039 [cytosol] → trichloroethanol glucuronide [cytosol] + UDP [cytosol]

10286. (No1) (HMR_7040No1)
   2.17865e-05 prot_P20815 [extracellular] + pmet_HMR_7040 [cytosol] → bromobenzene-3,4-oxide [cytosol] + H2O [cytosol] + NADP+ [cytosol]

10287. (No1) (HMR_7042No1)
   bromobenzene-3,4-oxide [cytosol] + H2O [cytosol] + 0.000207452 prot_P07099 [extracellular] → bromobenzene-3,4-dihydrodiol [cytosol]
   Genes: EPHX1

10288. (No2) (HMR_7040No2)
   2.17865e-05 prot_P04798 [extracellular] + pmet_HMR_7040 [cytosol] → bromobenzene-3,4-oxide [cytosol] + H2O [cytosol] + NADP+ [cytosol]

10289. (No3) (HMR_7040No3)
   2.17865e-05 prot_P24462 [extracellular] + pmet_HMR_7040 [cytosol] → bromobenzene-3,4-oxide [cytosol] + H2O [cytosol] + NADP+ [cytosol]

10290. (No1) (HMR_7041No1)
   2.02758e-07 prot_P10620 [extracellular] + pmet_HMR_7041 [cytosol] → 3,4-dihydro-3-hydroxy-4-S-glutathionyl bromobenzene [cytosol]

10291. (No2) (HMR_7041No2)
   2.02758e-07 prot_Q9H4Y5 [extracellular] + pmet_HMR_7041 [cytosol] → 3,4-dihydro-3-hydroxy-4-S-glutathionyl bromobenzene [cytosol]

10292. (No3) (HMR_7041No3)
   2.02758e-07 prot_Q99735 [extracellular] + pmet_HMR_7041 [cytosol] → 3,4-dihydro-3-hydroxy-4-S-glutathionyl bromobenzene [cytosol]

10293. (No4) (HMR_7041No4)
   2.02758e-07 prot_P09488 [extracellular] + pmet_HMR_7041 [cytosol] → 3,4-dihydro-3-hydroxy-4-S-glutathionyl bromobenzene [cytosol]

10294. (No5) (HMR_7041No5)
   2.02758e-07 prot_P21266 [extracellular] + pmet_HMR_7041 [cytosol] → 3,4-dihydro-3-hydroxy-4-S-glutathionyl bromobenzene [cytosol]

10295. (No6) (HMR_7041No6)
   2.02758e-07 prot_O14880 [extracellular] + pmet_HMR_7041 [cytosol] → 3,4-dihydro-3-hydroxy-4-S-glutathionyl bromobenzene [cytosol]

10296. (No7) (HMR_7041No7)
   2.02758e-07 prot_P78417 [extracellular] + pmet_HMR_7041 [cytosol] → 3,4-dihydro-3-hydroxy-4-S-glutathionyl bromobenzene [cytosol]

10297. (No8) (HMR_7041No8)
   2.02758e-07 prot_Q03013 [extracellular] + pmet_HMR_7041 [cytosol] → 3,4-dihydro-3-hydroxy-4-S-glutathionyl bromobenzene [cytosol]

10298. (No9) (HMR_7041No9)
   2.02758e-07 prot_O15217 [extracellular] + pmet_HMR_7041 [cytosol] → 3,4-dihydro-3-hydroxy-4-S-glutathionyl bromobenzene [cytosol]

10299. (No10) (HMR_7041No10)
   2.02758e-07 prot_Q9Y2Q3 [extracellular] + pmet_HMR_7041 [cytosol] → 3,4-dihydro-3-hydroxy-4-S-glutathionyl bromobenzene [cytosol]

10300. (No11) (HMR_7041No11)
   2.02758e-07 prot_P28161 [extracellular] + pmet_HMR_7041 [cytosol] → 3,4-dihydro-3-hydroxy-4-S-glutathionyl bromobenzene [cytosol]

10301. (No12) (HMR_7041No12)
   2.02758e-07 prot_P08263 [extracellular] + pmet_HMR_7041 [cytosol] → 3,4-dihydro-3-hydroxy-4-S-glutathionyl bromobenzene [cytosol]

10302. (No13) (HMR_7041No13)
   2.02758e-07 prot_P09210 [extracellular] + pmet_HMR_7041 [cytosol] → 3,4-dihydro-3-hydroxy-4-S-glutathionyl bromobenzene [cytosol]

10303. (No1) (HMR_7048No1)
   2.17865e-05 prot_P20815 [extracellular] + pmet_HMR_7048 [cytosol] → bromobenzene-2,3-oxide [cytosol] + H2O [cytosol] + NADP+ [cytosol]

10304. (No2) (HMR_7048No2)
   2.17865e-05 prot_P04798 [extracellular] + pmet_HMR_7048 [cytosol] → bromobenzene-2,3-oxide [cytosol] + H2O [cytosol] + NADP+ [cytosol]

10305. (No3) (HMR_7048No3)
   2.17865e-05 prot_P24462 [extracellular] + pmet_HMR_7048 [cytosol] → bromobenzene-2,3-oxide [cytosol] + H2O [cytosol] + NADP+ [cytosol]

10306. (No1) (HMR_7050No1)
   2.02758e-07 prot_P10620 [extracellular] + pmet_HMR_7050 [cytosol] → 2,3-dihydro-2-S-glutathionyl-3-hydroxy bromobenzene [cytosol]

10307. (No2) (HMR_7050No2)
   2.02758e-07 prot_Q9H4Y5 [extracellular] + pmet_HMR_7050 [cytosol] → 2,3-dihydro-2-S-glutathionyl-3-hydroxy bromobenzene [cytosol]

10308. (No3) (HMR_7050No3)
   2.02758e-07 prot_Q99735 [extracellular] + pmet_HMR_7050 [cytosol] → 2,3-dihydro-2-S-glutathionyl-3-hydroxy bromobenzene [cytosol]

10309. (No4) (HMR_7050No4)
   2.02758e-07 prot_P09488 [extracellular] + pmet_HMR_7050 [cytosol] → 2,3-dihydro-2-S-glutathionyl-3-hydroxy bromobenzene [cytosol]

10310. (No5) (HMR_7050No5)
   2.02758e-07 prot_P21266 [extracellular] + pmet_HMR_7050 [cytosol] → 2,3-dihydro-2-S-glutathionyl-3-hydroxy bromobenzene [cytosol]

10311. (No6) (HMR_7050No6)
   2.02758e-07 prot_O14880 [extracellular] + pmet_HMR_7050 [cytosol] → 2,3-dihydro-2-S-glutathionyl-3-hydroxy bromobenzene [cytosol]

10312. (No7) (HMR_7050No7)
   2.02758e-07 prot_P78417 [extracellular] + pmet_HMR_7050 [cytosol] → 2,3-dihydro-2-S-glutathionyl-3-hydroxy bromobenzene [cytosol]

10313. (No8) (HMR_7050No8)
   2.02758e-07 prot_Q03013 [extracellular] + pmet_HMR_7050 [cytosol] → 2,3-dihydro-2-S-glutathionyl-3-hydroxy bromobenzene [cytosol]

10314. (No9) (HMR_7050No9)
   2.02758e-07 prot_O15217 [extracellular] + pmet_HMR_7050 [cytosol] → 2,3-dihydro-2-S-glutathionyl-3-hydroxy bromobenzene [cytosol]

10315. (No10) (HMR_7050No10)
   2.02758e-07 prot_Q9Y2Q3 [extracellular] + pmet_HMR_7050 [cytosol] → 2,3-dihydro-2-S-glutathionyl-3-hydroxy bromobenzene [cytosol]

10316. (No11) (HMR_7050No11)
   2.02758e-07 prot_P28161 [extracellular] + pmet_HMR_7050 [cytosol] → 2,3-dihydro-2-S-glutathionyl-3-hydroxy bromobenzene [cytosol]

10317. (No12) (HMR_7050No12)
   2.02758e-07 prot_P08263 [extracellular] + pmet_HMR_7050 [cytosol] → 2,3-dihydro-2-S-glutathionyl-3-hydroxy bromobenzene [cytosol]

10318. (No13) (HMR_7050No13)
   2.02758e-07 prot_P09210 [extracellular] + pmet_HMR_7050 [cytosol] → 2,3-dihydro-2-S-glutathionyl-3-hydroxy bromobenzene [cytosol]

10319. (No1) (HMR_7052No1)
   7,12-dimethylbenz[a]anthracene [cytosol] + H+ [cytosol] + NADPH [cytosol] + O2 [cytosol] + 2.17865e-05 prot_Q16678 [extracellular] → 1a,11b-dihydro-4,9-dimethylbenz[a]anthra[3,4-b]oxirene [cytosol] + H2O [cytosol] + NADP+ [cytosol]
   Genes: CYP1B1

10320. (No1) (HMR_7055No1)
   1a,11b-dihydro-4,9-dimethylbenz[a]anthra[3,4-b]oxirene [cytosol] + H2O [cytosol] + 0.000207452 prot_P07099 [extracellular] → trans-3,4-dihydro-3,4-dihydroxy-7,12-dimethylbenz[a]anthracene [cytosol]
   Genes: EPHX1

10321. (No1) (HMR_7053No1)
   2.17865e-05 prot_P20815 [extracellular] + pmet_HMR_7053 [cytosol] → 7-hydroxymethyl-12-methylbenz[a]anthracene [cytosol] + H2O [cytosol] + NADP+ [cytosol]

10322. (No2) (HMR_7053No2)
   2.17865e-05 prot_P04798 [extracellular] + pmet_HMR_7053 [cytosol] → 7-hydroxymethyl-12-methylbenz[a]anthracene [cytosol] + H2O [cytosol] + NADP+ [cytosol]

10323. (No3) (HMR_7053No3)
   2.17865e-05 prot_P24462 [extracellular] + pmet_HMR_7053 [cytosol] → 7-hydroxymethyl-12-methylbenz[a]anthracene [cytosol] + H2O [cytosol] + NADP+ [cytosol]

10324. (No1) (HMR_7054No1)
   2.17865e-05 prot_P20815 [extracellular] + pmet_HMR_7054 [cytosol] → 7,12-dimethylbenz[a]anthracene 5,6-oxide [cytosol] + H2O [cytosol] + NADP+ [cytosol]

10325. (No1) (HMR_7058No1)
   7,12-dimethylbenz[a]anthracene 5,6-oxide [cytosol] + H2O [cytosol] + 0.000207452 prot_P07099 [extracellular] → trans-5,6-dihydro-5,6-dihydroxy-7,12-dimethylbenz[a]anthracene [cytosol]
   Genes: EPHX1

10326. (No2) (HMR_7054No2)
   2.17865e-05 prot_P04798 [extracellular] + pmet_HMR_7054 [cytosol] → 7,12-dimethylbenz[a]anthracene 5,6-oxide [cytosol] + H2O [cytosol] + NADP+ [cytosol]

10327. (No3) (HMR_7054No3)
   2.17865e-05 prot_P24462 [extracellular] + pmet_HMR_7054 [cytosol] → 7,12-dimethylbenz[a]anthracene 5,6-oxide [cytosol] + H2O [cytosol] + NADP+ [cytosol]

10328. (No1) (HMR_7056No1)
   2.17865e-05 prot_P20815 [extracellular] + pmet_HMR_7056 [cytosol] → (1aalpha,2beta,3alpha,11calpha)-1a,2,3,11c-tetrahydro-6,11-dimethylbenzo[6,7]phenanthro[3,4-b]oxirene-2,3-diol [cytosol] + H2O [cytosol] + NADP+ [cytosol]

10329. (No2) (HMR_7056No2)
   2.17865e-05 prot_P04798 [extracellular] + pmet_HMR_7056 [cytosol] → (1aalpha,2beta,3alpha,11calpha)-1a,2,3,11c-tetrahydro-6,11-dimethylbenzo[6,7]phenanthro[3,4-b]oxirene-2,3-diol [cytosol] + H2O [cytosol] + NADP+ [cytosol]

10330. (No3) (HMR_7056No3)
   2.17865e-05 prot_P24462 [extracellular] + pmet_HMR_7056 [cytosol] → (1aalpha,2beta,3alpha,11calpha)-1a,2,3,11c-tetrahydro-6,11-dimethylbenzo[6,7]phenanthro[3,4-b]oxirene-2,3-diol [cytosol] + H2O [cytosol] + NADP+ [cytosol]

10331. (No1) (HMR_7059No1)
   0.0036075 prot_P52895 [extracellular] + pmet_HMR_7059 [cytosol] → 4-(methylnitrosamino)-1-(3-pyridyl)-1-butanol [cytosol] + NADP+ [cytosol]

10332. (No2) (HMR_7059No2)
   1.55183e-06 prot_P16152 [extracellular] + pmet_HMR_7059 [cytosol] → 4-(methylnitrosamino)-1-(3-pyridyl)-1-butanol [cytosol] + NADP+ [cytosol]

10333. (No3) (HMR_7059No3)
   0.00019425 prot_Q04828 [extracellular] + pmet_HMR_7059 [cytosol] → 4-(methylnitrosamino)-1-(3-pyridyl)-1-butanol [cytosol] + NADP+ [cytosol]

10334. (No4) (HMR_7059No4)
   0.0036075 prot_P42330 [extracellular] + pmet_HMR_7059 [cytosol] → 4-(methylnitrosamino)-1-(3-pyridyl)-1-butanol [cytosol] + NADP+ [cytosol]

10335. (No5) (HMR_7059No5)
   0.0036075 prot_P17516 [extracellular] + pmet_HMR_7059 [cytosol] → 4-(methylnitrosamino)-1-(3-pyridyl)-1-butanol [cytosol] + NADP+ [cytosol]

10336. (No1) (HMR_7060No1)
   2.17865e-05 prot_P20815 [extracellular] + pmet_HMR_7060 [cytosol] → 4-[(hydroxymethyl)nitrosoamino]-1-(3-pyridinyl)-1-butanone [cytosol] + H2O [cytosol] + NADP+ [cytosol]

10337. (No2) (HMR_7060No2)
   2.17865e-05 prot_P04798 [extracellular] + pmet_HMR_7060 [cytosol] → 4-[(hydroxymethyl)nitrosoamino]-1-(3-pyridinyl)-1-butanone [cytosol] + H2O [cytosol] + NADP+ [cytosol]

10338. (No3) (HMR_7060No3)
   2.17865e-05 prot_P24462 [extracellular] + pmet_HMR_7060 [cytosol] → 4-[(hydroxymethyl)nitrosoamino]-1-(3-pyridinyl)-1-butanone [cytosol] + H2O [cytosol] + NADP+ [cytosol]

10339. (No1) (HMR_7061No1)
   4-(n-nitrosomethylamino)-1-(3-pyridyl)-1-butanone [cytosol] + H+ [cytosol] + NADPH [cytosol] + O2 [cytosol] + 2.17865e-05 prot_P10635 [extracellular] → 4-hydroxy-4-(methylnitrosoamino)-1-(3-pyridinyl)-1-butanone [cytosol] + H2O [cytosol] + NADP+ [cytosol]
   Genes: CYP2D6

10340. (No1) (HMR_7065No1)
   1.93992e-07 prot_P36537 [extracellular] + pmet_HMR_7065 [cytosol] → 4-(methylnitrosamino)-1-(3-pyridyl)-1-butanol glucuronide [cytosol] + UDP [cytosol]

10341. (No2) (HMR_7065No2)
   1.93992e-07 prot_Q6UWM9 [extracellular] + pmet_HMR_7065 [cytosol] → 4-(methylnitrosamino)-1-(3-pyridyl)-1-butanol glucuronide [cytosol] + UDP [cytosol]

10342. (No3) (HMR_7065No3)
   1.93992e-07 prot_P16662 [extracellular] + pmet_HMR_7065 [cytosol] → 4-(methylnitrosamino)-1-(3-pyridyl)-1-butanol glucuronide [cytosol] + UDP [cytosol]

10343. (No4) (HMR_7065No4)
   1.93992e-07 prot_P22309 [extracellular] + pmet_HMR_7065 [cytosol] → 4-(methylnitrosamino)-1-(3-pyridyl)-1-butanol glucuronide [cytosol] + UDP [cytosol]

10344. (No1) (HMR_7066No1)
   1.93992e-07 prot_P36537 [extracellular] + pmet_HMR_7066 [cytosol] → NNAL-N-glucuronide [cytosol] + UDP [cytosol]

10345. (No2) (HMR_7066No2)
   1.93992e-07 prot_Q6UWM9 [extracellular] + pmet_HMR_7066 [cytosol] → NNAL-N-glucuronide [cytosol] + UDP [cytosol]

10346. (No3) (HMR_7066No3)
   1.93992e-07 prot_P16662 [extracellular] + pmet_HMR_7066 [cytosol] → NNAL-N-glucuronide [cytosol] + UDP [cytosol]

10347. (No4) (HMR_7066No4)
   1.93992e-07 prot_P22309 [extracellular] + pmet_HMR_7066 [cytosol] → NNAL-N-glucuronide [cytosol] + UDP [cytosol]

10348. (No1) (HMR_7078No1)
   2.17865e-05 prot_P20815 [extracellular] + pmet_HMR_7078 [cytosol] → 1-nitronaphthalene-5,6-oxide [cytosol] + H2O [cytosol] + NADP+ [cytosol]

10349. (No1) (HMR_7081No1)
   1-nitronaphthalene-5,6-oxide [cytosol] + H2O [cytosol] + 0.000207452 prot_P07099 [extracellular] → 1-nitro-5,6-dihydroxy-dihydronaphthalene [cytosol]
   Genes: EPHX1

10350. (No2) (HMR_7078No2)
   2.17865e-05 prot_P04798 [extracellular] + pmet_HMR_7078 [cytosol] → 1-nitronaphthalene-5,6-oxide [cytosol] + H2O [cytosol] + NADP+ [cytosol]

10351. (No3) (HMR_7078No3)
   2.17865e-05 prot_P24462 [extracellular] + pmet_HMR_7078 [cytosol] → 1-nitronaphthalene-5,6-oxide [cytosol] + H2O [cytosol] + NADP+ [cytosol]

10352. (No1) (HMR_7079No1)
   2.02758e-07 prot_P10620 [extracellular] + pmet_HMR_7079 [cytosol] → 1-nitro-5-hydroxy-6-glutathionyl-5,6-dihydronaphthalene [cytosol]

10353. (No2) (HMR_7079No2)
   2.02758e-07 prot_Q9H4Y5 [extracellular] + pmet_HMR_7079 [cytosol] → 1-nitro-5-hydroxy-6-glutathionyl-5,6-dihydronaphthalene [cytosol]

10354. (No3) (HMR_7079No3)
   2.02758e-07 prot_Q99735 [extracellular] + pmet_HMR_7079 [cytosol] → 1-nitro-5-hydroxy-6-glutathionyl-5,6-dihydronaphthalene [cytosol]

10355. (No4) (HMR_7079No4)
   2.02758e-07 prot_P09488 [extracellular] + pmet_HMR_7079 [cytosol] → 1-nitro-5-hydroxy-6-glutathionyl-5,6-dihydronaphthalene [cytosol]

10356. (No5) (HMR_7079No5)
   2.02758e-07 prot_P21266 [extracellular] + pmet_HMR_7079 [cytosol] → 1-nitro-5-hydroxy-6-glutathionyl-5,6-dihydronaphthalene [cytosol]

10357. (No6) (HMR_7079No6)
   2.02758e-07 prot_O14880 [extracellular] + pmet_HMR_7079 [cytosol] → 1-nitro-5-hydroxy-6-glutathionyl-5,6-dihydronaphthalene [cytosol]

10358. (No7) (HMR_7079No7)
   2.02758e-07 prot_P78417 [extracellular] + pmet_HMR_7079 [cytosol] → 1-nitro-5-hydroxy-6-glutathionyl-5,6-dihydronaphthalene [cytosol]

10359. (No8) (HMR_7079No8)
   2.02758e-07 prot_Q03013 [extracellular] + pmet_HMR_7079 [cytosol] → 1-nitro-5-hydroxy-6-glutathionyl-5,6-dihydronaphthalene [cytosol]